One subsystem of AGORA2 Streptococcus mutans TCI 169, a genome-scale metabolic model of Streptococcus mutans TCI 169, version 2.01: 4 reactions and 6 genes.

1. glucosyltransferase III (LPS core synthesis), EC 2.4.1.-
   glucosyl-galactosyl-glucosyl-inner core oligosaccharide lipid A + UDPglucose => glucosyl-glucosyl-galactosyl-glucosyl-inner core oligosaccharide lipid A + H+ + UDP  (cytosol)
   Genes: K91_RS0104685
   MetaNetX MNXR69159

2. Glucosyltransferase IV, reversible, EC 2.4.1.-
   phosphate + Sucrose <=> D-Fructose + D-Glucose 1-phosphate  (cytosol)
   Genes: K91_RS0103970 or WP_002290345.1
   MetaNetX MNXR79288

3. 3-deoxy-manno-octulosonate cytidylyltransferase, EC 2.7.7.38
   CTP + 3-Deoxy-D-manno-2-octulosonate => CMP-3-deoxy-D-manno-octulosonate + Diphosphate  (cytosol)
   Genes: K91_RS0108005 or I6L88_RS00795 [WP_002263519.1]
   MetaNetX MNXR69298

4. dTDP-4-dehydrorhamnose reductase, reversible, EC 1.1.1.133
   dTDP-4-dehydro-6-deoxy-L-mannose(2-) + H+ + NADPH <=> dTDP-L-rhamnose + NADP+  (cytosol)
   Genes: K91_RS0103695 or K91_RS0103695
   MetaNetX MNXR69950

Subsystem: Lipopolysaccharide biosynthesis